One subsystem of G62_carveme (liaochen1988/Deep_learning_metabolomics_Sergei), a genome-scale metabolic model of an organism or community that the file does not name: 12 reactions and 8 genes.
The model file names no subsystems; reactions are grouped by the subsystem or pathway that their identifiers have in BiGG, VMH, KEGG or MetaCyc, so a group may be only a fragment of its pathway.

- D-Erythrose 4-phosphate + H2O + Phosphoenolpyruvate => 2-Dehydro-3-deoxy-D-arabino-heptonate 7-phosphate + Phosphate in the cytosol. 3-deoxy-D-arabino-heptulosonate 7-phosphate synthetase (EC 2.5.1.54), encoded by FOGANPOJ_01642 or FOGANPOJ_01645.
- 2-Dehydro-3-deoxy-D-arabino-heptonate 7-phosphate => 3-Dehydroquinate + Phosphate in the cytosol. 3-dehydroquinate synthase (EC 4.2.3.4), no gene assigned.
- 3-Dehydroquinate => 3-Dehydroshikimate + H2O in the cytosol. 3-dehydroquinate dehydratase, irreversible (EC 4.2.1.10), no gene assigned.
- 3-Dehydroshikimate + H+ + NADPH <=> NADP+ + Shikimate in the cytosol. Shikimate dehydrogenase (EC 1.1.1.25, 1.1.1.282), no gene assigned.
- Phosphoenolpyruvate + Shikimate 5-phosphate <=> 5-O-(1-Carboxyvinyl)-3-phosphoshikimate + Phosphate in the cytosol. 3-phosphoshikimate 1-carboxyvinyltransferase (EC 2.5.1.19), no gene assigned.
- 5-O-(1-Carboxyvinyl)-3-phosphoshikimate => Chorismate + Phosphate in the cytosol. Chorismate synthase (EC 4.2.3.5), no gene assigned.
- Chorismate => Prephenate in the cytosol. Chorismate mutase (EC 5.4.99.5), encoded by FOGANPOJ_01703.
- NAD+ + Prephenate => 3-(4-Hydroxyphenyl)pyruvate + CO2 + NADH in the cytosol. Prephenate dehydrogenase (EC 1.3.1.12), encoded by FOGANPOJ_01703.
- 2-Oxoglutarate + L-Tyrosine <=> 3-(4-Hydroxyphenyl)pyruvate + L-Glutamate in the cytosol. Tyrosine transaminase (EC 2.6.1.1, 2.6.1.5, 2.6.1.57, 2.6.1.9), encoded by FOGANPOJ_00270 or FOGANPOJ_00307 or FOGANPOJ_00341 or FOGANPOJ_01705.
- 3-(4-Hydroxyphenyl)pyruvate + L-Glutamate => 2-Oxoglutarate + L-Tyrosine in the cytosol. Tyrosine transaminase  irreversible (EC 2.6.1.1, 2.6.1.5, 2.6.1.57, 2.6.1.9), encoded by FOGANPOJ_00341.
- 2-Oxoglutarate + L-Phenylalanine <=> L-Glutamate + Phenylpyruvate in the cytosol. Phenylalanine transaminase (EC 2.6.1.1, 2.6.1.5, 2.6.1.57, 2.6.1.9), encoded by FOGANPOJ_00270 or FOGANPOJ_00307 or FOGANPOJ_00341 or FOGANPOJ_01705.
- H+ + Prephenate => CO2 + H2O + Phenylpyruvate in the cytosol. Prephenate dehydratase (EC 4.2.1.51, 4.2.1.91), encoded by FOGANPOJ_00619.

Genes: FOGANPOJ_01703, FOGANPOJ_01642, FOGANPOJ_01645, FOGANPOJ_00270, FOGANPOJ_00307, FOGANPOJ_00341, FOGANPOJ_01705, FOGANPOJ_00619

Subsystem: Tyrosine, Tryptophan, and Phenylalanine Metabolism